One subsystem of 2775506928_genes (wtscott31/megasphaera-mjr8396c-gem), a genome-scale metabolic model of an organism or community that the file does not name: 5 reactions and 3 genes.

1. glutamine racemase, EC 5.1.1.10, 5.1.1.1
   L-Glutamine <-> D-Glutamine  (cytosol)
   Genes: 2776383064 or 2776383345 or 2776383406
   KEGG R00579; MetaNetX MNXR106589

2. serine racemase, EC 5.1.1.10, 5.1.1.1
   L-Serine <-> D-Serine  (cytosol)
   Genes: 2776383064 or 2776383345 or 2776383406
   KEGG R00589; MetaNetX MNXR104348

3. ornithine racemase, EC 5.1.1.10, 5.1.1.1
   Ornithine <-> D-Ornithine  (cytosol)
   Genes: 2776383064 or 2776383345 or 2776383406
   KEGG R00672; MetaNetX MNXR106636

4. 2-Amino-3-mercaptopropionic acid racemase, EC 5.1.1.10, 5.1.1.1
   L-Cysteine <-> D-Cysteine  (cytosol)
   Genes: 2776383064 or 2776383345 or 2776383406
   KEGG R00903; MetaNetX MNXR106740

5. amino-acid racemase, EC 5.1.1.10, 5.1.1.1
   L-Amino acid <-> D-Amino acid  (cytosol)
   Genes: 2776383064 or 2776383345 or 2776383406
   KEGG R01265; MetaNetX MNXR106895

Subsystem: staphylopine biosynthesis